A KEGG organism pathway
Organism: Oncorhynchus masou masou (cherry salmon) (Eukaryotes > Animals > Fishes > other Teleostei) (part 4 of 13)
Genes are placed on KEGG's reference pathway by orthology. The organism may not use every step.

## Reaction sequence 38
2. 5,10-Methylenetetrahydrofolate <=> 5,10-Methenyltetrahydrofolate. 5,10-Methylenetetrahydrofolate + NADP+ <=> 5,10-Methenyltetrahydrofolate + NADPH (R01220, EC 1.5.1.5). Catalysed by methylenetetrahydrofolate dehydrogenase (NADP+) / methenyltetrahydrofolate cyclohydrolase / formyltetrahydrofolate synthetase: 135508277. Alternatively: 5,10-Methylenetetrahydrofolate + NAD+ <=> 5,10-Methenyltetrahydrofolate + NADH (R01218, EC 1.5.1.15). Catalysed by methylenetetrahydrofolate dehydrogenase(NAD+) / 5,10-methenyltetrahydrofolate cyclohydrolase: mthfd2l (135513475), mthfd2 (135514058), 135541997.
3. 5,10-Methenyltetrahydrofolate <=> 10-Formyltetrahydrofolate. 5,10-Methenyltetrahydrofolate + H2O <=> 10-Formyltetrahydrofolate + H+ (R01655, EC 3.5.4.9). Catalysed by methylenetetrahydrofolate dehydrogenase (NADP+) / methenyltetrahydrofolate cyclohydrolase / formyltetrahydrofolate synthetase: 135508277; methylenetetrahydrofolate dehydrogenase(NAD+) / 5,10-methenyltetrahydrofolate cyclohydrolase: mthfd2l, mthfd2, 135541997.
4. 10-Formyltetrahydrofolate <=> Tetrahydrofolate. Tetrahydrofolate + Formate + ATP <=> ADP + Orthophosphate + 10-Formyltetrahydrofolate (R00943, EC 6.3.4.3). Catalysed by methylenetetrahydrofolate dehydrogenase (NADP+) / methenyltetrahydrofolate cyclohydrolase / formyltetrahydrofolate synthetase: 135508277; monofunctional C1-tetrahydrofolate synthase, mitochondrial: mthfd1l (135557739).

## Reaction sequence 39
1. L-Tyrosine <=> 3,4-Dihydroxy-L-phenylalanine. L-Tyrosine + Oxygen <=> 3,4-Dihydroxy-L-phenylalanine + H2O (R00731, EC 1.14.18.1). Catalysed by tyrosinase: tyr (135545318), 135549077, 135552154. Alternatively: Tetrahydrobiopterin + L-Tyrosine + Oxygen <=> 3,4-Dihydroxy-L-phenylalanine + Dihydrobiopterin + H2O (R01815, EC 1.14.16.2). Catalysed by tyrosine 3-monooxygenase: th (135508767), th2 (135515302).
2. 3,4-Dihydroxy-L-phenylalanine <=> Dopamine. 3,4-Dihydroxy-L-phenylalanine <=> Dopamine + CO2 (R02080, EC 4.1.1.28). Catalysed by aromatic-L-amino-acid/L-tryptophan decarboxylase: 135520354, 135522138.
3. Dopamine <=> L-Noradrenaline. Dopamine + 2 Ascorbate + Oxygen <=> L-Noradrenaline + 2 Monodehydroascorbate + H2O (R02535, EC 1.14.17.1). Catalysed by dopamine beta-monooxygenase: 135548139.
4. L-Noradrenaline <=> L-Adrenaline. S-Adenosyl-L-methionine + L-Noradrenaline <=> S-Adenosyl-L-homocysteine + L-Adrenaline (R02533, EC 2.1.1.28). Catalysed by phenylethanolamine N-methyltransferase: 135503727.

## Reaction sequence 40
1. Pantothenate <=> D-4'-Phosphopantothenate. ATP + Pantothenate <=> ADP + D-4'-Phosphopantothenate (R03018, EC 2.7.1.33). Catalysed by type II pantothenate kinase: pank1b (135505127), pank1a (135505236), 135523359, 135523846, 135535968, 135536291.
2. D-4'-Phosphopantothenate <=> (R)-4'-Phosphopantothenoyl-L-cysteine. ATP + D-4'-Phosphopantothenate + L-Cysteine <=> AMP + Diphosphate + (R)-4'-Phosphopantothenoyl-L-cysteine (R04230, EC 6.3.2.51). Catalysed by phosphopantothenate---cysteine ligase (ATP): 135540255, ppcs (135542204).
3. (R)-4'-Phosphopantothenoyl-L-cysteine <=> Pantetheine 4'-phosphate. (R)-4'-Phosphopantothenoyl-L-cysteine <=> Pantetheine 4'-phosphate + CO2 (R03269, EC 4.1.1.36). Catalysed by phosphopantothenoylcysteine decarboxylase: ppcdc (135556784).
4. Pantetheine 4'-phosphate <=> Dephospho-CoA. ATP + Pantetheine 4'-phosphate <=> Diphosphate + Dephospho-CoA (R03035, EC 2.7.7.3). Catalysed by phosphopantetheine adenylyltransferase / dephospho-CoA kinase: coasy (135504817).
5. Dephospho-CoA <=> CoA. ATP + Dephospho-CoA <=> ADP + CoA (R00130, EC 2.7.1.24). Catalysed by dephospho-CoA kinase: dcakd (135504814); phosphopantetheine adenylyltransferase / dephospho-CoA kinase: coasy.

## Reaction sequence 41
1. Palmitoyl-CoA <=> 3-Dehydrosphinganine. Palmitoyl-CoA + L-Serine <=> 3-Dehydrosphinganine + CoA + CO2 (R01281, EC 2.3.1.50). Catalysed by serine palmitoyltransferase: 135505825, sptlc2a (135507849), sptlc1 (135518391), 135557922, sptlc3 (135559429).
2. 3-Dehydrosphinganine <=> Sphinganine. Sphinganine + NADP+ <=> 3-Dehydrosphinganine + NADPH + H+ (R02978, EC 1.1.1.102). Catalysed by 3-dehydrosphinganine reductase: kdsr (135513216).
3. Sphinganine <=> Dihydroceramide. Acyl-CoA + Sphinganine <=> CoA + Dihydroceramide (R06517, EC 2.3.1.291, 2.3.1.297, 2.3.1.298, 2.3.1.299). Catalysed by sphingoid base N-stearoyltransferase: cers1 (135512687), 135524608; sphingoid base N-palmitoyltransferase: 135519581, 135527916, 135540414, cers5 (135541347), cers6 (135547194); very-long-chain ceramide synthase: cers4a (135511710), 135515997, 135520688, 135521822, cers2a (135550113), 135552414; very-long-chain ceramide synthase / ultra-long-chain ceramide synthase: 135537172, cers3a (135555462).
4. Dihydroceramide <=> N-Acylsphingosine. Dihydroceramide + 2 Ferrocytochrome b5 + Oxygen + 2 H+ <=> N-Acylsphingosine + 2 Ferricytochrome b5 + 2 H2O (R06519, EC 1.14.19.17). Catalysed by sphingolipid 4-desaturase/C4-monooxygenase: degs2 (135508476), 135510985, 135512353, 135550931.
5. N-Acylsphingosine <=> Sphingosine. N-Acylsphingosine + H2O <=> Fatty acid + Sphingosine (R01494, EC 3.5.1.23). Catalysed by alkaline ceramidase: 135506644, acer1 (135512848), acer2 (135516340); acid ceramidase: 135506786, 135507777; neutral ceramidase: asah2 (135523831).

## Reaction sequence 42
1. (Glc)3 (GlcNAc)2 (Man)9 (Asn)1 <=> (Glc)2 (GlcNAc)2 (Man)9 (Asn)1. H2O + G00009 <=> beta-D-Glucose + G00171 (R05979, EC 3.2.1.106). Catalysed by mannosyl-oligosaccharide glucosidase: mogs (135506709).
2. (Glc)2 (GlcNAc)2 (Man)9 (Asn)1 <=> (Glc)1 (GlcNAc)2 (Man)9 (Asn)1. H2O + G00171 <=> D-Glucose + G00010 (R05980, EC 3.2.1.207). Catalysed by mannosyl-oligosaccharide alpha-1,3-glucosidase: 135526613, 135544283.
3. (Glc)1 (GlcNAc)2 (Man)9 (Asn)1 <=> (GlcNAc)2 (Man)9 (Asn)1. H2O + G00010 <=> D-Glucose + G00011 (R05981, EC 3.2.1.207). Catalysed by mannosyl-oligosaccharide alpha-1,3-glucosidase: 135526613, 135544283.
4. (GlcNAc)2 (Man)9 (Asn)1 <=> (GlcNAc)2 (Man)8 (Asn)1. H2O + G00011 <=> D-Mannose + G10694 (R06722, EC 3.2.1.209). Catalysed by endoplasmic reticulum Man9GlcNAc2 1,2-alpha-mannosidase: 135514254, man1b1b (135539432), man1b1a (135544668).
5. (GlcNAc)2 (Man)8 (Asn)1 <=> (GlcNAc)2 (Man)5 (Asn)1. G10694 + 3 H2O <=> G00012 + 3 D-Mannose (R12479, EC 3.2.1.113). Catalysed by mannosyl-oligosaccharide alpha-1,2-mannosidase: 135506002, 135519158, 135520121, 135522378, man1a2 (135547458), 135549709, 135557568.

## Reaction sequence 43 (genes listed for only part of it)
1. Keratan sulfate <=> (Gal)2 (GlcNAc)2 (S)3. Reaction R07805. No gene is listed for this step.
2. (Gal)2 (GlcNAc)2 (S)3 <=> (Gal)2 (GlcNAc)2 (S)2. G01945 + H2O <=> G01977 + Sulfate (R07806, EC 3.1.6.4). Catalysed by N-acetylgalactosamine-6-sulfatase: galns (135547754).
3. (Gal)2 (GlcNAc)2 (S)2 <=> (Gal)1 (GlcNAc)2 (S)2. G01977 + H2O <=> G13073 + D-Galactose (R07807, EC 3.2.1.23). Catalysed by beta-galactosidase: glb1 (135506779).
4. (Gal)1 (GlcNAc)2 (S)2 <=> (Gal)1 (GlcNAc)2 (S)1. G13073 + H2O <=> G13074 + Sulfate (R07808, EC 3.1.6.14). Catalysed by N-acetylglucosamine-6-sulfatase: gnsb.
5. (Gal)1 (GlcNAc)2 (S)1 <=> (Gal)1 (GlcNAc)1 (S)1. G13074 + H2O <=> G01391 + N-Acetyl-D-glucosamine (R07809, EC 3.2.1.52). Catalysed by hexosaminidase: 135508867, 135508869, 135518177, 135544538.
  Alternative to steps 4-5: (Gal)1 (GlcNAc)2 (S)2 <=> (Gal)1 (GlcNAc)1 (S)1. G13073 + H2O <=> G01391 + N-Acetyl-D-glucosamine 6-sulfate (R07810, EC 3.2.1.52). Catalysed by hexosaminidase: 135508867, 135508869, 135518177, 135544538.

## Reaction sequence 44
1. GTP <=> (8S)-3',8-Cyclo-7,8-dihydroguanosine 5'-triphosphate. GTP + S-Adenosyl-L-methionine + Reduced acceptor <=> (8S)-3',8-Cyclo-7,8-dihydroguanosine 5'-triphosphate + 5'-Deoxyadenosine + L-Methionine + Acceptor (R09394, EC 4.1.99.22). Catalysed by GTP 3',8-cyclase / cyclic pyranopterin monophosphate synthase: mocs1 (135506165), 135526106.
2. (8S)-3',8-Cyclo-7,8-dihydroguanosine 5'-triphosphate <=> Precursor Z. (8S)-3',8-Cyclo-7,8-dihydroguanosine 5'-triphosphate + H2O <=> Precursor Z + Diphosphate (R11372, EC 4.6.1.17). Catalysed by GTP 3',8-cyclase / cyclic pyranopterin monophosphate synthase: mocs1, 135526106.
3. Precursor Z <=> Molybdopterin. Precursor Z + 2 Thiocarboxy-[sulfur-carrier protein] <=> Molybdopterin + 2 Sulfur-carrier protein (R09395, EC 2.8.1.12). Catalysed by molybdopterin synthase catalytic subunit: 135517636.
4. Molybdopterin <=> Adenylated molybdopterin. ATP + Molybdopterin <=> Diphosphate + Adenylated molybdopterin (R09726, EC 2.7.7.75). Catalysed by gephyrin: 135505813, 135507939, gphna (135525617), 135557908.
5. Adenylated molybdopterin <=> Molybdoenzyme molybdenum cofactor. Adenylated molybdopterin + Molybdate <=> Molybdoenzyme molybdenum cofactor + AMP + H2O (R09735, EC 2.10.1.1). Catalysed by gephyrin: 135505813, 135507939, gphna, 135557908.

## Reaction sequence 45
1. GMP <=> Guanosine. GMP + H2O <=> Guanosine + Orthophosphate (R01227, EC 3.1.3.5). Catalysed by 5'-nucleotidase: 135505075, 135505516, 135507402, 135508850, nt5c2a, 135513505, 135518625, 135526974, 135536798, 135538874, 135544384, 135551629, 135557902; 5'-nucleotidase: 135506084, 135508416, 135557414.
2. Guanosine <=> Guanine. Guanosine + Orthophosphate <=> Guanine + alpha-D-Ribose 1-phosphate (R02147, EC 2.4.2.1). Catalysed by purine-nucleoside phosphorylase: 135508823, 135509577, 135510441, 135516176, pnp4b, pnp6, pnp4a, 135553991; purine-nucleoside/S-methyl-5'-thioadenosine phosphorylase / adenosine deaminase: lacc1.
3. Guanine <=> Xanthine. Guanine + H2O <=> Xanthine + Ammonia (R01676, EC 3.5.4.3). Catalysed by guanine deaminase: 135514310, 135531187.
4. Xanthine <=> Urate. Reaction R02103 (xdh), as in step 7 of reaction sequence 14. Alternatively: Reaction R02107 (xdh), as in step 7 of reaction sequence 14.

## Reaction sequence 46
1. Progesterone <=> 17alpha-Hydroxyprogesterone. Progesterone + [Reduced NADPH---hemoprotein reductase] + Oxygen <=> 17alpha-Hydroxyprogesterone + [Oxidized NADPH---hemoprotein reductase] + H2O (R02211, EC 1.14.14.19). Catalysed by steroid 17alpha-monooxygenase / 17alpha-hydroxyprogesterone deacetylase: cyp17a1, 135515542.
2. 17alpha-Hydroxyprogesterone <=> 11-Deoxycortisol. 17alpha-Hydroxyprogesterone + [Reduced NADPH---hemoprotein reductase] + Oxygen <=> 11-Deoxycortisol + [Oxidized NADPH---hemoprotein reductase] + H2O (R03326, EC 1.14.14.16). Catalysed by steroid 21-monooxygenase: cyp21a2 (135520934).
3. 11-Deoxycortisol <=> Cortisol. 11-Deoxycortisol + 2 Reduced ferredoxin + Oxygen + 2 H+ <=> Cortisol + 2 Oxidized ferredoxin + H2O (R02843, EC 1.14.15.4). Catalysed by steroid 11beta-monooxygenase: 135519772, 135523001.
4. Cortisol <=> Cortisone. Cortisol + NADP+ <=> Cortisone + NADPH + H+ (R02836, EC 1.1.1.146). Catalysed by corticosteroid 11-beta-dehydrogenase isozyme 1: 135511719, 135556536.

## Reaction sequence 47
1. L-Tyrosine <=> 3-Iodo-L-tyrosine. Hydroiodic acid + 3-Iodo-L-tyrosine <=> Iodine + L-Tyrosine (R03539, EC 1.11.1.8). Catalysed by thyroid peroxidase: tpo (135526888), epx (135533365).
2. 3-Iodo-L-tyrosine <=> 3,5-Diiodo-L-tyrosine. Hydroiodic acid + 3,5-Diiodo-L-tyrosine <=> 3-Iodo-L-tyrosine + Iodine (R03973, EC 1.11.1.8). Catalysed by thyroid peroxidase: tpo, epx.
3. 3,5-Diiodo-L-tyrosine <=> Triiodothyronine. 3-Iodo-L-tyrosine + 3,5-Diiodo-L-tyrosine + Hydrogen peroxide <=> Triiodothyronine + Dehydroalanine + 2 H2O (R03953, EC 1.11.1.8). Catalysed by thyroid peroxidase: tpo, epx.
4. From the product of step 2: 3,5-Diiodo-L-tyrosine <=> Thyroxine. 2 3,5-Diiodo-L-tyrosine + Hydrogen peroxide <=> Thyroxine + Dehydroalanine + 2 H2O (R03208, EC 1.11.1.8). Catalysed by thyroid peroxidase: tpo, epx.

## Reaction sequence 48
1. L-Methionine <=> S-Adenosyl-L-methionine. Reaction R00177 (135504989, 135511189, 135512190, 135514051, 135517880, 135542048, mat2aa, mat2al, mat2b), as in step 1 of reaction sequence 10.
2. S-Adenosyl-L-methionine <=> S-Adenosyl-L-homocysteine. S-Adenosyl-L-methionine + DNA cytosine <=> S-Adenosyl-L-homocysteine + 5-Methylcytosine in DNA (R04858, EC 2.1.1.37). Catalysed by DNA (cytosine-5)-methyltransferase 1: dnmt1 (135554155), 135555600; DNA (cytosine-5)-methyltransferase 3: 135506265, 135507908, 135525585.
3. S-Adenosyl-L-homocysteine <=> L-Homocysteine. S-Adenosyl-L-homocysteine + H2O <=> Adenosine + L-Homocysteine (R00192, EC 3.13.2.1). Catalysed by adenosylhomocysteinase: 135503897, 135509254, 135514781, 135516003, 135525266, 135527733, 135536660, 135540015, 135541967, 135542372.
4. L-Serine + L-Homocysteine <=> L-Cystathionine. L-Serine + L-Homocysteine <=> L-Cystathionine + H2O (R01290, EC 4.2.1.22). Catalysed by cystathionine beta-synthase: 135519062, cbsa (135530374), 135547384.

## Reaction sequence 49
1. IMP <=> N6-(1,2-Dicarboxyethyl)-AMP. GTP + IMP + L-Aspartate <=> GDP + Orthophosphate + N6-(1,2-Dicarboxyethyl)-AMP (R01135, EC 6.3.4.4). Catalysed by adenylosuccinate synthase: 135508262, 135511885, adss2 (135523540), 135525922, 135544295, 135550408, 135557667.
2. N6-(1,2-Dicarboxyethyl)-AMP <=> AMP. N6-(1,2-Dicarboxyethyl)-AMP <=> Fumarate + AMP (R01083, EC 4.3.2.2). Catalysed by adenylosuccinate lyase: 135553928, 135555866.
3. AMP => ADP. ATP + AMP <=> 2 ADP (R00127, EC 2.7.4.3). Catalysed by adenylate kinase: ak7a (135506223), ak7b (135507948), ak4 (135513164), 135517960, 135544447, ak8 (135546019), 135550024, 135552284, 135556181, 135558078; adenylate kinase: ak6 (135513750); adenylate/nucleoside-diphosphate kinase: ak9. Alternatively: Nucleoside triphosphate + AMP <=> NDP + ADP (R00333, EC 2.7.4.10). Catalysed by nucleoside-triphosphate--adenylate kinase: 135517609, 135548131.
4. ADP <=> ATP. ATP + NDP <=> ADP + Nucleoside triphosphate (R00331, EC 2.7.4.6). Catalysed by nucleoside-diphosphate kinase: 135505186, 135525090, nme7, nme2a, 135540239, 135553982, 135555786, nme4, 135556046, nme6; adenylate/nucleoside-diphosphate kinase: ak9.

## Reaction sequence 50
1. 1-Phosphatidyl-D-myo-inositol <=> 1-Phosphatidyl-1D-myo-inositol 4-phosphate. ATP + 1-Phosphatidyl-D-myo-inositol <=> ADP + 1-Phosphatidyl-1D-myo-inositol 4-phosphate (R03361, EC 2.7.1.67). Catalysed by phosphatidylinositol 4-kinase A: pi4kaa (135517734), 135548257; phosphatidylinositol 4-kinase type 2: 135507208, 135512168, 135523490, 135533496, 135533783; phosphatidylinositol 4-kinase B: pi4kb (135520829), 135549918, 135552169.
2. 1-Phosphatidyl-1D-myo-inositol 4-phosphate <=> 1-Phosphatidyl-D-myo-inositol 4,5-bisphosphate. ATP + 1-Phosphatidyl-1D-myo-inositol 4-phosphate <=> ADP + 1-Phosphatidyl-D-myo-inositol 4,5-bisphosphate (R03469, EC 2.7.1.68). Catalysed by 1-phosphatidylinositol-4-phosphate 5-kinase: 135511009, 135512730, 135513981, 135521756, 135524568, 135538700, 135542741, 135543799, 135552445, 135558960; phosphatidylinositol-4-phosphate 5-kinase-like protein 1: 135514238, pip5kl1 (135518263), 135539642, 135544720.
3. 1-Phosphatidyl-D-myo-inositol 4,5-bisphosphate <=> D-myo-Inositol 1,4,5-trisphosphate. 1-Phosphatidyl-D-myo-inositol 4,5-bisphosphate + H2O <=> D-myo-Inositol 1,4,5-trisphosphate + 1,2-Diacyl-sn-glycerol (R03435, EC 3.1.4.11). Catalysed by phosphatidylinositol phospholipase C, gamma-1: 135513120, plcg1 (135527876); phosphatidylinositol phospholipase C, delta: plcd3b (135504795), plcd1a (135517102), 135519752, 135522973, 135538726, 135542514, plcd4b (135547117), 135555766; phosphatidylinositol phospholipase C, beta: 135505713, 135505715, 135508109, 135510249, 135516080, 135525773, 135525941, 135557796, 135557797; phosphatidylinositol phospholipase C, gamma-2: plcg2 (135524469); phosphatidylinositol phospholipase C, epsilon: 135511161, 135512220, plce1 (135525168), 135559409; phosphatidylinositol phospholipase C, eta: 135505252, 135527385, plch2b (135541624), 135546686, 135553473.
4. D-myo-Inositol 1,4,5-trisphosphate <=> 1D-myo-Inositol 1,3,4,5-tetrakisphosphate. ATP + D-myo-Inositol 1,4,5-trisphosphate <=> ADP + 1D-myo-Inositol 1,3,4,5-tetrakisphosphate (R03433, EC 2.7.1.127). Catalysed by 1D-myo-inositol-triphosphate 3-kinase: 135505948, 135508373, 135526024, 135546079, 135548443, 135550548, 135552546, itpkb (135557619).

## Reaction sequence 51
1. 1D-myo-Inositol 1,3,4,5-tetrakisphosphate <=> 1D-myo-Inositol 1,3,4-trisphosphate. 1D-myo-Inositol 1,3,4,5-tetrakisphosphate + H2O <=> 1D-myo-Inositol 1,3,4-trisphosphate + Orthophosphate (R03430, EC 3.1.3.56). Catalysed by inositol polyphosphate 5-phosphatase INPP5A: 135510874, 135512442, 135514101, 135541656; inositol polyphosphate 5-phosphatase INPP5J/K: 135514053, 135517875, 135542044, inpp5kb (135543696), inpp5ja (135544367), 135546189, 135552674.
2. 1D-myo-Inositol 1,3,4-trisphosphate <=> D-myo-Inositol 3,4-bisphosphate. 1D-myo-Inositol 1,3,4-trisphosphate + H2O <=> D-myo-Inositol 3,4-bisphosphate + Orthophosphate (R03427, EC 3.1.3.57). Catalysed by inositol polyphosphate 1-phosphatase: 135539827, 135541799.
3. D-myo-Inositol 3,4-bisphosphate <=> 1D-myo-Inositol 3-phosphate. D-myo-Inositol 3,4-bisphosphate + H2O <=> 1D-myo-Inositol 3-phosphate + Orthophosphate (R04372, EC 3.1.3.66). Catalysed by inositol polyphosphate-4-phosphatase: 135507014, 135507555, 135510187, 135534755, 135542718, 135543374, 135547341.
4. 1D-myo-Inositol 3-phosphate <=> myo-Inositol. 1D-myo-Inositol 3-phosphate + H2O <=> myo-Inositol + Orthophosphate (R01187, EC 3.1.3.25). Catalysed by myo-inositol-1(or 4)-monophosphatase: impa2 (135517317), 135522528, impa1 (135558350).

## Reaction sequence 52
1. [Protein]-L-serine <=> (Xyl)1 (Ser)1. UDP-D-xylose + [Protein]-L-serine <=> UDP + G00154 (R05925, EC 2.4.2.26). Catalysed by protein xylosyltransferase: 135524505, 135536638, 135538546, 135553876, 135554360, 135555405.
2. (Xyl)1 (Ser)1 <=> (Gal)1 (Xyl)1 (Ser)1. UDP-D-galactose + G00154 <=> UDP + G00155 (R05926, EC 2.4.1.133). Catalysed by xylosylprotein 4-beta-galactosyltransferase: 135526738, 135545489.
3. (Gal)1 (Xyl)1 (Ser)1 <=> (Gal)2 (Xyl)1 (Ser)1. UDP-D-galactose + G00155 <=> UDP + G00156 (R05927, EC 2.4.1.134). Catalysed by galactosylxylosylprotein 3-beta-galactosyltransferase: 135540371, 135542314.
4. (Gal)2 (Xyl)1 (Ser)1 <=> (Gal)2 (GlcA)1 (Xyl)1 (Ser)1. UDP-D-glucuronate + G00156 <=> UDP + G00157 (R05928, EC 2.4.1.135). Catalysed by galactosylgalactosylxylosylprotein 3-beta-glucuronosyltransferase 3: b3gat3 (135510265).

## Reaction sequence 53
1. L-Tryptophan <=> 5-Hydroxy-L-tryptophan. Tetrahydrobiopterin + L-Tryptophan + Oxygen <=> 5-Hydroxy-L-tryptophan + Dihydrobiopterin + H2O (R01814, EC 1.14.16.4). Catalysed by tryptophan 5-monooxygenase: 135503866, tph2 (135509061), tph1a (135555175), 135558293.
2. 5-Hydroxy-L-tryptophan <=> Serotonin. 5-Hydroxy-L-tryptophan <=> Serotonin + CO2 (R02701, EC 4.1.1.28). Catalysed by aromatic-L-amino-acid/L-tryptophan decarboxylase: 135520354, 135522138.
3. Serotonin <=> N-Acetylserotonin. Acetyl-CoA + Serotonin <=> CoA + N-Acetylserotonin (R02911, EC 2.3.1.87). Catalysed by arylalkylamine N-acetyltransferase: 135520575, 135553735, 135554870, 135554958, 135554988.
4. N-Acetylserotonin <=> Melatonin. S-Adenosyl-L-methionine + N-Acetylserotonin <=> S-Adenosyl-L-homocysteine + Melatonin (R03130, EC 2.1.1.4). Catalysed by acetylserotonin O-methyltransferase: 135521140, asmt2 (135525460).

## Reaction sequence 54 (genes listed for only part of it)
1. L-Histidine <=> Urocanate. L-Histidine <=> Urocanate + Ammonia (R01168, EC 4.3.1.3). Catalysed by histidine ammonia-lyase: hal (135508972), 135514906.
2. Urocanate <=> 4-Imidazolone-5-propanoate. 4-Imidazolone-5-propanoate <=> Urocanate + H2O (R02914, EC 4.2.1.49). Catalysed by urocanate hydratase: uroc1 (135541909).
3. 4-Imidazolone-5-propanoate <=> N-Formimino-L-glutamate. 4-Imidazolone-5-propanoate + H2O <=> N-Formimino-L-glutamate (R02288, EC 3.5.2.7). Catalysed by imidazolonepropionase: amdhd1 (135515830).
4. N-Formimino-L-glutamate <=> N-Formyl-L-glutamate. Reaction R02286. No gene is listed for this step.
5. N-Formyl-L-glutamate <=> L-Glutamate. Reaction R00525. No gene is listed for this step.
  Alternative to steps 4-5: N-Formimino-L-glutamate <=> L-Glutamate. 5-Formiminotetrahydrofolate + L-Glutamate <=> Tetrahydrofolate + N-Formimino-L-glutamate (R02287, EC 2.1.2.5). Catalysed by glutamate formiminotransferase / formiminotetrahydrofolate cyclodeaminase: 135542512, 135543565.

## Reaction sequence 55
1. Glycine + Lipoylprotein <=> [Protein]-S8-aminomethyldihydrolipoyllysine + CO2 (R03425, EC 1.4.4.2). Catalysed by glycine cleavage system P protein (glycine dehydrogenase): gldc (135514282), 135537822.
2. [Protein]-S8-aminomethyldihydrolipoyllysine + Tetrahydrofolate <=> Dihydrolipoylprotein + 5,10-Methylenetetrahydrofolate + Ammonia (R04125, EC 2.1.2.10). Catalysed by glycine cleavage system T protein (aminomethyltransferase): amt (135528061).
3. Dihydrolipoylprotein <=> Lipoylprotein. Dihydrolipoylprotein + NAD+ <=> Lipoylprotein + NADH + H+ (R03815, EC 1.8.1.4). Catalysed by dihydrolipoyl dehydrogenase: 135509563, 135556610.
4. From the substrate of step 2: Glycine + Tetrahydrofolate <=> Ammonia + 5,10-Methylenetetrahydrofolate. Glycine + Tetrahydrofolate + NAD+ <=> 5,10-Methylenetetrahydrofolate + Ammonia + CO2 + NADH + H+ (R01221, EC 1.4.1.27). Catalysed by glycine cleavage system P protein (glycine dehydrogenase): gldc, 135537822; dihydrolipoyl dehydrogenase: 135509563, 135556610; glycine cleavage system T protein (aminomethyltransferase): amt.

## Reaction sequence 56
1. D-Galactose <=> alpha-D-Galactose (R10619, EC 5.1.3.3). Catalysed by aldose 1-epimerase: galm (135512241).
2. alpha-D-Galactose <=> alpha-D-Galactose 1-phosphate. ATP + alpha-D-Galactose <=> ADP + alpha-D-Galactose 1-phosphate (R01092, EC 2.7.1.6). Catalysed by galactokinase: galk1 (135505192).
3. alpha-D-Galactose 1-phosphate + UDP-glucose <=> UDP-alpha-D-galactose + D-Glucose 1-phosphate. UDP-glucose + alpha-D-Galactose 1-phosphate <=> D-Glucose 1-phosphate + UDP-alpha-D-galactose (R00955, EC 2.7.7.12). Catalysed by UDPglucose--hexose-1-phosphate uridylyltransferase: galt (135548022).
4. UDP-alpha-D-galactose <=> UDP-glucose. UDP-glucose <=> UDP-alpha-D-galactose (R00291, EC 5.1.3.2). Catalysed by UDP-glucose 4-epimerase: 135508320, 135525983.

## Reaction sequence 57
1. N-Acylsphingosine <=> Galactosylceramide. UDP-alpha-D-galactose + N-Acylsphingosine <=> UDP + Galactosylceramide (R01500, EC 2.4.1.47). Catalysed by ceramide galactosyltransferase: 135507266, 135507267.
2. Galactosylceramide <=> Sulfatide. 3'-Phosphoadenylyl sulfate + Galactosylceramide <=> Adenosine 3',5'-bisphosphate + Sulfatide (R04017, EC 2.8.2.11). Catalysed by galactosylceramide sulfotransferase: 135514360, 135547265, 135547927, 135554310, 135555231.
3. New starting compound: 1-Alkyl-2-acylglycerol <=> Galactosyl-1-alkyl-2-acylglycerol. 1-Alkyl-2-acylglycerol + UDP-alpha-D-galactose <=> Galactosyl-1-alkyl-2-acylglycerol + UDP (R10804, EC 2.4.1.47). Catalysed by ceramide galactosyltransferase: 135507266, 135507267.
4. Galactosyl-1-alkyl-2-acylglycerol <=> Seminolipid. 3'-Phosphoadenylyl sulfate + Galactosyl-1-alkyl-2-acylglycerol <=> Adenosine 3',5'-bisphosphate + Seminolipid (R10805, EC 2.8.2.11). Catalysed by galactosylceramide sulfotransferase: 135514360, 135547265, 135547927, 135554310, 135555231.

## Reaction sequence 58 (genes listed for only part of it)
1. Dermatan sulfate <=> (GalNAc)2 (GlcA)1 (LIdoA)1 (S)3. Reaction R07820. No gene is listed for this step.
2. (GalNAc)2 (GlcA)1 (LIdoA)1 (S)3 <=> (GalNAc)2 (GlcA)1 (LIdoA)1 (S)2. G13041 + H2O <=> G13042 + Sulfate (R07821, EC 3.1.6.13). Catalysed by iduronate 2-sulfatase: ids.
3. (GalNAc)2 (GlcA)1 (LIdoA)1 (S)2 <=> (GalNAc)2 (GlcA)1 (S)2. G13042 + H2O <=> G12336 + L-Iduronic acid (R07822, EC 3.2.1.76). Catalysed by L-iduronidase: idua.
4. (GalNAc)2 (GlcA)1 (S)2 <=> (GalNAc)2 (GlcA)1 (S)1. G12336 + H2O <=> G13043 + Sulfate (R07823, EC 3.1.6.12). Catalysed by arylsulfatase B: arsb (135544627).
5. (GalNAc)2 (GlcA)1 (S)1 <=> DWA-2. G13043 + H2O <=> DWA-2 + N-Acetylgalactosamine (R07824, EC 3.2.1.35). Catalysed by hyaluronoglucosaminidase: 135508744, 135509567, 135509568, 135514602, hyal3 (135528062), 135539662, 135540273, hyal1 (135540276), 135541491, 135542219, 135556616, 135556617, si:dkey-72l14.3 (135559359).

## Reaction sequence 59
1. Acetyl-CoA <=> Malonyl-CoA. ATP + Acetyl-CoA + HCO3- <=> ADP + Orthophosphate + Malonyl-CoA (R00742, EC 6.4.1.2). Catalysed by acetyl-CoA carboxylase / biotin carboxylase 2: 135514354, 135524912; acetyl-CoA carboxylase / biotin carboxylase 1: 135548379, 135550483.
2. Malonyl-CoA <=> Malonyl-[acyl-carrier protein]. Malonyl-CoA + Acyl-carrier protein <=> CoA + Malonyl-[acyl-carrier protein] (R01626, EC 2.3.1.39, 2.3.1.85). Catalysed by [acyl-carrier-protein] S-malonyltransferase: mcat (135515726); fatty acid synthase, animal type: 135511930, fasn.
3. From the substrate of step 1: Acetyl-CoA <=> Acetyl-[acyl-carrier protein]. Acetyl-CoA + Acyl-carrier protein <=> CoA + Acetyl-[acyl-carrier protein] (R01624, EC 2.3.1.85). Catalysed by fatty acid synthase, animal type: 135511930, fasn.
4. Acetyl-[acyl-carrier protein] + Malonyl-[acyl-carrier protein] <=> Acetoacetyl-[acp]. Reaction R04355 (135511930, fasn, oxsm), as in step 1 of reaction sequence 1.

## Reaction sequence 60
1. sn-Glycerol 3-phosphate <=> 1-Acyl-sn-glycerol 3-phosphate. sn-Glycerol 3-phosphate + Acyl-CoA <=> 1-Acyl-sn-glycerol 3-phosphate + CoA (R00851, EC 2.3.1.15). Catalysed by glycerol-3-phosphate O-acyltransferase 1/2: gpam (135504833), gpat2 (135513943); glycerol-3-phosphate O-acyltransferase 3/4: 135513853, 135514100, gpat3 (135517775), 135541647, 135544439, 135548285, 135548351.
2. 1-Acyl-sn-glycerol 3-phosphate <=> Phosphatidate. Phosphatidate + CoA <=> 1-Acyl-sn-glycerol 3-phosphate + Acyl-CoA (R02241, EC 2.3.1.51). Catalysed by lysophosphatidate acyltransferase: 135518173, 135544546; lysocardiolipin and lysophospholipid acyltransferase: lclat1 (135508070); lysophospholipid acyltransferase 1/2: 135506113, 135508406, 135519853, 135521021, mboat2a (135526058), 135534398, mboat2b (135557451); lysophosphatidic acid acyltransferase / lysophosphatidylinositol acyltransferase: 135511859, 135519421, agpat4 (135523497), 135542477, 135543598, 135547668; lysophosphatidiate acyltransferase: 135523454.
3. Phosphatidate <=> 1,2-Diacyl-sn-glycerol. Phosphatidate + H2O <=> 1,2-Diacyl-sn-glycerol + Orthophosphate (R02239, EC 3.1.3.4). Catalysed by phospholipid phosphatase: 135512088, 135512804, 135512975, 135517643, 135536948, 135542675, 135543418, 135544529, 135548170, 135554493, 135555269, plpp3 (135556342), 135556503, 135558881; phosphatidate phosphatase LPIN: 135508383, 135517471, 135522569, 135526034, 135539620, 135541438.
4. 1,2-Diacyl-sn-glycerol <=> Triacylglycerol. Triacylglycerol + CoA <=> 1,2-Diacyl-sn-glycerol + Acyl-CoA (R02251, EC 2.3.1.20). Catalysed by diacylglycerol O-acyltransferase 1: 135509456, dgat1b (135520943), dgat1a (135549688), 135551757; diacylglycerol O-acyltransferase 2: 135518325, 135545119, 135547857, 135548569, 135550614, 135550675, 135553209.

## Reaction sequence 61
1. D-Fructose 6-phosphate <=> D-Glucosamine 6-phosphate. L-Glutamine + D-Fructose 6-phosphate <=> L-Glutamate + D-Glucosamine 6-phosphate (R00768, EC 2.6.1.16). Catalysed by glutamine---fructose-6-phosphate transaminase (isomerizing): 135514112, 135526219, 135541461, 135544089, 135545724.
2. D-Glucosamine 6-phosphate <=> N-Acetyl-D-glucosamine 6-phosphate. Acetyl-CoA + D-Glucosamine 6-phosphate <=> CoA + N-Acetyl-D-glucosamine 6-phosphate (R02058, EC 2.3.1.4). Catalysed by glucosamine-phosphate N-acetyltransferase: gnpnat1 (135526136).
3. N-Acetyl-D-glucosamine 6-phosphate <=> N-Acetyl-alpha-D-glucosamine 1-phosphate (R08193, EC 5.4.2.3). Catalysed by phosphoacetylglucosamine mutase: pgm3 (135557682).
4. N-Acetyl-alpha-D-glucosamine 1-phosphate <=> UDP-N-acetyl-alpha-D-glucosamine. UTP + N-Acetyl-alpha-D-glucosamine 1-phosphate <=> Diphosphate + UDP-N-acetyl-alpha-D-glucosamine (R00416, EC 2.7.7.23). Catalysed by UDP-N-acetylglucosamine/UDP-N-acetylgalactosamine diphosphorylase: 135513037, uap1l1 (135518271), 135556286.

## Reaction sequence 62
1. L-Ornithine <=> L-Glutamate 5-semialdehyde. L-Ornithine + 2-Oxoglutarate <=> L-Glutamate 5-semialdehyde + L-Glutamate (R00667, EC 2.6.1.13). Catalysed by ornithine--oxo-acid transaminase: 135534526, 135538638.
2. L-Glutamate 5-semialdehyde <=> (S)-1-Pyrroline-5-carboxylate. L-Glutamate 5-semialdehyde <=> (S)-1-Pyrroline-5-carboxylate + H2O (R03314). Non-enzymatic.
3. (S)-1-Pyrroline-5-carboxylate <=> L-Proline. L-Proline + NAD+ <=> (S)-1-Pyrroline-5-carboxylate + NADH + H+ (R01248, EC 1.5.1.2). Catalysed by pyrroline-5-carboxylate reductase: pycr3 (135513108), 135531087, 135554686. Alternatively: L-Proline + NADP+ <=> (S)-1-Pyrroline-5-carboxylate + NADPH + H+ (R01251, EC 1.5.1.2). Catalysed by pyrroline-5-carboxylate reductase: pycr3, 135531087, 135554686.
4. L-Proline <=> (S)-1-Pyrroline-5-carboxylate. L-Proline + Quinone <=> (S)-1-Pyrroline-5-carboxylate + Hydroquinone (R01253, EC 1.5.5.2). Catalysed by proline dehydrogenase: 135517815, 135545187, 135548321.

## Reaction sequence 63
1. 3-Phospho-D-glycerate <=> 3-Phosphonooxypyruvate. 3-Phospho-D-glycerate + NAD+ <=> 3-Phosphonooxypyruvate + NADH + H+ (R01513, EC 1.1.1.95). Catalysed by D-3-phosphoglycerate dehydrogenase / 2-oxoglutarate reductase: 135519569, phgdh (135547208).
2. 3-Phosphonooxypyruvate <=> O-Phospho-L-serine. O-Phospho-L-serine + 2-Oxoglutarate <=> 3-Phosphonooxypyruvate + L-Glutamate (R04173, EC 2.6.1.52). Catalysed by phosphoserine aminotransferase: psat1 (135513684).
3. O-Phospho-L-serine <=> L-Serine. O-Phospho-L-serine + H2O <=> L-Serine + Orthophosphate (R00582, EC 3.1.3.3). Catalysed by phosphoserine phosphatase: 135546409, 135552885.

## Reaction sequence 64
1. L-Glutamate <=> 4-Aminobutanoate. L-Glutamate <=> 4-Aminobutanoate + CO2 (R00261, EC 4.1.1.15). Catalysed by glutamate decarboxylase: gad1b (135510810), 135513829, gad2 (135517396), gad1a (135519554), 135547212, 135558945.
2. 4-Aminobutanoate <=> Succinate semialdehyde. 4-Aminobutanoate + 2-Oxoglutarate <=> Succinate semialdehyde + L-Glutamate (R01648, EC 2.6.1.19). Catalysed by 4-aminobutyrate aminotransferase / (S)-3-amino-2-methylpropionate transaminase: 135532530, 135535206, 135553891.
3. Succinate semialdehyde <=> Succinate. Succinate semialdehyde + NAD+ + H2O <=> Succinate + NADH + H+ (R00713, EC 1.2.1.24). Catalysed by succinate-semialdehyde dehydrogenase: 135520304, 135522187.

## Reaction sequence 65
1. Dimethylallyl diphosphate + Isopentenyl diphosphate <=> Geranyl diphosphate. Dimethylallyl diphosphate + Isopentenyl diphosphate <=> Diphosphate + Geranyl diphosphate (R01658, EC 2.5.1.1). Catalysed by farnesyl diphosphate synthase: 135520702, 135521804; geranylgeranyl diphosphate synthase, type III: ggps1 (135505289).
2. Geranyl diphosphate + Isopentenyl diphosphate <=> trans,trans-Farnesyl diphosphate. Geranyl diphosphate + Isopentenyl diphosphate <=> Diphosphate + trans,trans-Farnesyl diphosphate (R02003, EC 2.5.1.10). Catalysed by farnesyl diphosphate synthase: 135520702, 135521804; geranylgeranyl diphosphate synthase, type III: ggps1.
3. trans,trans-Farnesyl diphosphate + Isopentenyl diphosphate <=> Geranylgeranyl diphosphate. trans,trans-Farnesyl diphosphate + Isopentenyl diphosphate <=> Diphosphate + Geranylgeranyl diphosphate (R02061, EC 2.5.1.29). Catalysed by geranylgeranyl diphosphate synthase, type III: ggps1.

## Reaction sequence 66
1. 1D-myo-Inositol 1,3,4-trisphosphate <=> 1D-myo-Inositol 1,3,4,6-tetrakisphosphate. ATP + 1D-myo-Inositol 1,3,4-trisphosphate <=> ADP + 1D-myo-Inositol 1,3,4,6-tetrakisphosphate (R03429, EC 2.7.1.159). Catalysed by inositol-1,3,4-trisphosphate 5/6-kinase / inositol-tetrakisphosphate 1-kinase: itpk1a (135505838), 135508164, 135525823, 135552719.
2. 1D-myo-Inositol 1,3,4,6-tetrakisphosphate <=> 1D-myo-Inositol 1,3,4,5,6-pentakisphosphate. ATP + 1D-myo-Inositol 1,3,4,6-tetrakisphosphate <=> ADP + 1D-myo-Inositol 1,3,4,5,6-pentakisphosphate (R03478, EC 2.7.1.140). Catalysed by inositol-polyphosphate multikinase: ipmkb (135523827).
3. 1D-myo-Inositol 1,3,4,5,6-pentakisphosphate <=> Phytic acid. Phytic acid + ADP <=> 1D-myo-Inositol 1,3,4,5,6-pentakisphosphate + ATP (R05202, EC 2.7.1.158). Catalysed by inositol-pentakisphosphate 2-kinase: 135540437, ippk (135541293).

Name of this pathway: Metabolic pathways - Oncorhynchus masou masou (cherry salmon)
KEGG pathway omm01100
